One subsystem of AGORA2 Staphylococcus aureus subsp aureus CIG1176, a genome-scale metabolic model of Staphylococcus aureus subsp aureus CIG1176, version 2.01: 4 reactions and 3 genes.

1. Aminobutyraldehyde Dehydrogenase, EC 1.2.1.-, 1.2.1.19, 1.2.1.3
   4-Aminobutanal + H2O + NAD+ -> 4-Aminobutanoate + 2 H+ + NADH  (cytosol)
   Genes: DH40_RS17695 or DH40_RS18615

2. 4-Aminobutyraldehyde:nad[c]+ oxidoreductase, EC 1.2.1.3
   4-Aminobutanal + H2O + NADP+ <-> 4-Aminobutanoate + 2 H+ + NADPH  (cytosol)
   Genes: DH40_RS17695 or DH40_RS18615

3. Aspartate 1-Decarboxylase, EC 4.1.1.11, 4.1.1.15
   L-aspartate + H+ -> beta-alanine + CO2  (cytosol)
   Genes: 931445.3.424.peg

4. Beta-Aminopropion Aldehyde:NAD+ Oxidoreductase
   beta-Aminopropion aldehyde + H2O + NAD+ -> beta-alanine + 2 H+ + NADH  (cytosol)
   Genes: DH40_RS18615 or DH40_RS17695

Genes: DH40_RS17695, DH40_RS18615, 931445.3.424.peg

Subsystem: Beta-alanine metabolism